16bestgem Ectocarpus sp7: aerobic respiration I (cytochrome c)
Organism: Ectocarpus
4 reactions and 58 genes.

reaction | equation | compartment | EC | gene rule | PMID
1.10.2.2-RXN: ubiquinol-cytochrome-c reductase | a ubiquinol [cytosol] + 2 an oxidized c-type cytochrome [extracellular] → 2 H+ [extracellular] + a ubiquinone [cytosol] + 2 a reduced c-type cytochrome [extracellular] | several | - | (Ec_07_006950_1) or (Ec_21_004500_1) or (Ec_18_002810_1) or (Ec_01_002540_1) or (Ec_08_003040_1) or (Ec_06_002120_1) or (Ec_07_006910_1 and Ec_07_006910_3 and Ec_07_006910_2) or (Ec_18_000550_1 and Ec_18_000560_1 and Ec_18_000560_2) | -
CYTOCHROME-C-OXIDASE-RXN: cytochrome-c oxidase | 8 H+ [cytosol] + dioxygen [cytosol] + 4 a reduced c-type cytochrome [extracellular] → 4 H+ [extracellular] + 2 H2O [cytosol] + 4 an oxidized c-type cytochrome [extracellular] | several | - | (Ec_02_000440_1) or (Ec_11_002950_1) or (Ec_21_005020_1) | -
NADH-DEHYDROG-A-RXN: NADH dehydrogenase (ubiquinone-8 ) | NADH [cytosol] + a ubiquinone [cytosol] + 5 H+ [cytosol] ⇌ 4 H+ [extracellular] + NAD+ [cytosol] + a ubiquinol [cytosol] | several | - | (Ec_20_000640_1) or (Ec_21_004880_1) or (Ec_19_002380_1) or (Ec_06_007580_1) or (Ec_11_003580_1) or (Ec_02_004730_2 and Ec_02_004730_1) or (Ec_19_001720_1) or (Ec_16_004270_1) or (Ec_01_000800_1) or (Ec_17_000170_1) or (Ec_03_000900_1) or (Ec_02_006350_1) or (Ec_25_003330_1) or (Ec_22_003750_1) or (Ec_07_006040_2 and Ec_07_006040_1) or (Ec_21_001150_1) or (Ec_21_003400_1) or (Ec_10_005810_1) or (Ec_08_005450_1) or (Ec_20_001030_1) or (Ec_01_000420_1 and Ec_01_000420_2) or (Ec_11_000550_1) or (Ec_10_001380_1) or (Ec_18_003900_1) or (Ec_05_005740_1) or (Ec_17_000170_2 and Ec_17_000170_1) or (Ec_10_005810_1 and Ec_01_000420_2 and Ec_01_000420_1 and Ec_08_005450_1) or (Ec_20_003980_1 and Ec_20_003980_2) or (Ec_14_001000_1) or (Ec_12_006540_1) or (Ec_01_008630_1) or (Ec_07_006040_2) or (Ec_17_000170_2) or (Ec_06_000160_1) or (Ec_15_004975_1) or (Ec_24_003110_1) or (Ec_07_006040_1) | -
SUCCINATE-DEHYDROGENASE-UBIQUINONE-RXN: succinate dehydrogenase (irreversible) | a ubiquinone + succinate → fumarate + a ubiquinol | cytosol | - | (Ec_21_003470_1 and Ec_21_003470_2) or (Ec_05_003640_1) or (Ec_07_007310_1) or (Ec_11_000360_1) or (Ec_27_006560_1) | -

Genes: Ec_07_006950_1, Ec_21_004500_1, Ec_18_002810_1, Ec_01_002540_1, Ec_08_003040_1, Ec_06_002120_1, Ec_07_006910_1, Ec_07_006910_3, Ec_07_006910_2, Ec_18_000550_1, Ec_18_000560_1, Ec_18_000560_2, Ec_02_000440_1, Ec_11_002950_1, Ec_21_005020_1, Ec_20_000640_1, Ec_21_004880_1, Ec_19_002380_1, Ec_06_007580_1, Ec_11_003580_1, Ec_02_004730_2, Ec_02_004730_1, Ec_19_001720_1, Ec_16_004270_1, Ec_01_000800_1, Ec_17_000170_1, Ec_03_000900_1, Ec_02_006350_1, Ec_25_003330_1, Ec_22_003750_1, Ec_07_006040_2, Ec_07_006040_1, Ec_21_001150_1, Ec_21_003400_1, Ec_10_005810_1, Ec_08_005450_1, Ec_20_001030_1, Ec_01_000420_1, Ec_01_000420_2, Ec_11_000550_1, Ec_10_001380_1, Ec_18_003900_1, Ec_05_005740_1, Ec_17_000170_2, Ec_20_003980_1, Ec_20_003980_2, Ec_14_001000_1, Ec_12_006540_1, Ec_01_008630_1, Ec_06_000160_1, Ec_15_004975_1, Ec_24_003110_1, Ec_21_003470_1, Ec_21_003470_2, Ec_05_003640_1, Ec_07_007310_1, Ec_11_000360_1, Ec_27_006560_1